Methanobrevibacter_smithii_ATCC_35061_SEED_model (Waschina/gapseqEval): Fatty acid elongation
Organism: Methanobrevibacter smithii ATCC 35061
7 reactions and 1 gene.
The model file names no subsystems; reactions are grouped by the subsystem or pathway that their identifiers have in BiGG, VMH, KEGG or MetaCyc, so a group may be only a fragment of its pathway.

1. (S)-3-Hydroxyhexadecanoyl-CoA:NAD+ oxidoreductase (rxn03239_c0), EC 1.1.1.211, 1.1.1.35
   NAD + (S)-3-Hydroxyhexadecanoyl-CoA ⇌ NADH + H+ + 3-Oxopalmitoyl-CoA  (cytosol_0)
   Genes: (unknown gene and fig|420247.28.peg.962) or fig|420247.28.peg.962

2. (S)-3-Hydroxytetradecanoyl-CoA:NAD+ oxidoreductase (rxn06777_c0), EC 1.1.1.211, 1.1.1.35
   NAD + (S)-3-Hydroxytetradecanoyl-CoA ⇌ NADH + H+ + 3-Oxotetradecanoyl-CoA  (cytosol_0)
   Genes: (fig|420247.28.peg.962 and unknown gene) or fig|420247.28.peg.962

3. (S)-Hydroxydecanoyl-CoA:NAD+ oxidoreductase (rxn03244_c0), EC 1.1.1.211, 1.1.1.35
   NAD + (S)-Hydroxydecanoyl-CoA ⇌ NADH + H+ + 3-Oxodecanoyl-CoA  (cytosol_0)
   Genes: (unknown gene and fig|420247.28.peg.962) or fig|420247.28.peg.962

4. (3S)-3-Hydroxyacyl-CoA:NAD+ oxidoreductase (rxn06037_c0), EC 1.1.1.-, 1.1.1.211, 1.1.1.35
   NAD + (S)-3-Hydroxyacyl-CoA ⇌ NADH + H+ + 3-Oxoacyl-CoA  (cytosol_0)
   Genes: fig|420247.28.peg.962

5. (S)-Hydroxyhexanoyl-CoA:NAD+ oxidoreductase (rxn03249_c0), EC 1.1.1.211, 1.1.1.35
   NAD + (S)-Hydroxyhexanoyl-CoA ⇌ NADH + H+ + 3-Oxohexanoyl-CoA  (cytosol_0)
   Genes: (fig|420247.28.peg.962 and unknown gene) or fig|420247.28.peg.962

6. (S)-3-Hydroxydodecanoyl-CoA:NAD+ oxidoreductase (rxn03242_c0), EC 1.1.1.211, 1.1.1.35
   NAD + (S)-3-Hydroxydodecanoyl-CoA ⇌ NADH + H+ + 3-Oxododecanoyl-CoA  (cytosol_0)
   Genes: (fig|420247.28.peg.962 and unknown gene) or fig|420247.28.peg.962

7. (S)-Hydroxyoctanoyl-CoA:NAD+ oxidoreductase (rxn03246_c0), EC 1.1.1.211, 1.1.1.35
   NAD + (S)-Hydroxyoctanoyl-CoA ⇌ NADH + H+ + 3-Oxooctanoyl-CoA  (cytosol_0)
   Genes: (fig|420247.28.peg.962 and unknown gene) or fig|420247.28.peg.962